A KEGG organism pathway
Organism: Vibrio cholerae O1 M66-2 (Prokaryotes > Bacteria > other Gammaproteobacteria > Vibrio)
Projected from a reference pathway through KEGG orthologs, so not all of it need apply to this organism.

## Reactions
- L-Tryptophan => Indole. L-Tryptophan + H2O <=> Indole + Pyruvate + Ammonia (R00673, EC 4.1.99.1). Catalysed by tryptophanase: tnaA (VCM66_A0159).
- 3-Hydroxyanthranilate => Cinnavalininate. 2 3-Hydroxyanthranilate + 4 Oxygen <=> Cinnavalininate + 2 Superoxide + 2 Hydrogen peroxide + 2 H+ (R02670, EC 1.11.1.21, 1.11.1.6). Catalysed by catalase: katB (VCM66_1525); catalase-peroxidase: perA (VCM66_1501).
- Indole-3-acetaldehyde => Indole-3-acetate. Indole-3-acetaldehyde + NAD+ + H2O <=> Indole-3-acetate + NADH + H+ (R02678, EC 1.2.1.3). Catalysed by aldehyde dehydrogenase (NAD+): aldA-1 (VCM66_0777).
- 2-Oxoadipate => Glutaryl-CoA. 2-Oxoadipate + CoA + NAD+ <=> Glutaryl-CoA + CO2 + NADH + H+ (R01933, EC 1.2.1.-). Catalysed by dihydrolipoyl dehydrogenase: VCM66_2558, lpdA (VCM66_2335); 2-oxoglutarate dehydrogenase E2 component (dihydrolipoamide succinyltransferase): sucB (VCM66_2010).
- Crotonoyl-CoA => (S)-3-Hydroxybutanoyl-CoA. (S)-3-Hydroxybutanoyl-CoA <=> Crotonoyl-CoA + H2O (R03026, EC 4.2.1.17). Catalysed by 3-hydroxyacyl-CoA dehydrogenase / enoyl-CoA hydratase / 3-hydroxybutyryl-CoA epimerase: yfcX (VCM66_1002); 3-hydroxyacyl-CoA dehydrogenase / enoyl-CoA hydratase / 3-hydroxybutyryl-CoA epimerase / enoyl-CoA isomerase: fadB (VCM66_2678).
- (S)-3-Hydroxybutanoyl-CoA => Acetoacetyl-CoA. (S)-3-Hydroxybutanoyl-CoA + NAD+ <=> Acetoacetyl-CoA + NADH + H+ (R01975, EC 1.1.1.35). Catalysed by 3-hydroxyacyl-CoA dehydrogenase / enoyl-CoA hydratase / 3-hydroxybutyryl-CoA epimerase: yfcX; 3-hydroxyacyl-CoA dehydrogenase / enoyl-CoA hydratase / 3-hydroxybutyryl-CoA epimerase / enoyl-CoA isomerase: fadB.
- Acetoacetyl-CoA => Acetyl-CoA. 2 Acetyl-CoA <=> CoA + Acetoacetyl-CoA (R00238, EC 2.3.1.9). Catalysed by acetyl-CoA C-acetyltransferase: VCM66_A0648.
- 5-Hydroxyindoleacetaldehyde => 5-Hydroxyindoleacetate. 5-Hydroxyindoleacetaldehyde + NAD+ + H2O <=> 5-Hydroxyindoleacetate + H+ + NADH (R04903, EC 1.2.1.3). Catalysed by aldehyde dehydrogenase (NAD+): aldA-1.

Name of this pathway: Tryptophan metabolism - Vibrio cholerae O1 M66-2
KEGG pathway vcm00380
Class: Metabolism > Amino acid metabolism
